Fructose and mannose metabolism in Lactobacillus delbrueckii subsp. indicus
Subsystem of Lactobacillus delbrueckii subsp. indicus strain JCM 15610 (Tjmoutinho/Lactobacillus), a genome-scale metabolic model of Lactobacillus delbrueckii subsp. indicus. It holds 7 reactions and 8 genes.
The model file names no subsystems; reactions are grouped by the subsystem or pathway that their identifiers have in BiGG, VMH, KEGG or MetaCyc, so a group may be only a fragment of its pathway.

- ATP + L-Fucose ⇌ ADP + H+ + L-Fucose 1-phosphate in the cytosol. ATP:6-deoxy-L-galactose 1-phosphotransferase (EC 2.7.1.52), encoded by 249265_._3_._peg_._1797.
- ATP + D-Fructose ⇌ ADP + H+ + D-fructose-1-phosphate in the cytosol. ATP:D-fructose 1-phosphotransferase (EC 2.7.1.3), encoded by 249265_._3_._peg_._1676.
- ATP + D-fructose-1-phosphate ⇌ ADP + H+ + D-fructose-1,6-bisphosphate in the cytosol. ATP:D-fructose-1-phosphate 6-phosphotransferase (EC 2.7.1.56), encoded by (249265_._3_._peg_._1556 and 249265_._3_._peg_._1797) or 249265_._3_._peg_._1568.
- D-fructose-1-phosphate ⇌ Glycerone-phosphate + D-Glyceraldehyde in the cytosol. D-Fructose 1-phosphate D-glyceraldehyde-3-phosphate-lyase (EC 4.1.2.13), encoded by 249265_._3_._peg_._1385.
- L-Rhamnulose 1-phosphate ⇌ Glycerone-phosphate + L-Lactaldehyde in the cytosol. L-Rhamnulose-1-phosphate lactaldehyde-lyase (EC 4.1.2.19), encoded by 249265_._3_._peg_._509.
- ATP + D-Glyceraldehyde ⇌ ADP + H+ + Glyceraldehyde3-phosphate in the cytosol. ATP:D-glyceraldehyde 3-phosphotransferase (EC 2.7.1.28), encoded by 249265_._3_._peg_._962.
- D-mannose-6-phosphate ⇌ D-Mannose1-phosphate in the cytosol. D-Mannose 6-phosphate 1,6-phosphomutase (EC 5.4.2.8), encoded by 249265_._3_._peg_._1581.

Genes: 249265_._3_._peg_._962, 249265_._3_._peg_._1556, 249265_._3_._peg_._1797, 249265_._3_._peg_._1568, 249265_._3_._peg_._1676, 249265_._3_._peg_._1385, 249265_._3_._peg_._509, 249265_._3_._peg_._1581